Pathway: Degradation of aromatic compounds - Vibrio spartinae
KEGG pathway vsr01220
Organism: Vibrio spartinae (Prokaryotes > Bacteria > other Gammaproteobacteria > Vibrio)
Projected from a reference pathway through KEGG orthologs, so not all of it need apply to this organism.
Class: Pathway map

Microorganisms are known to be capable of degrading diverse chemical substances including man-made chemicals in the environment that are mostly aromatic compounds. This diagram illustrates combination patterns of reaction modules for biodegradation of aromatic compounds, consisting of three main types of ring dihydroxylation modules, followed by meta- or ortho-cleavage modules, together with an optional preprocessing module for converting methyl group to carboxyl group on the aromatic ring.

## Reactions
* 2-Hydroxymuconate <=> gamma-Oxalocrotonate (R03966, EC 5.3.2.6). Catalysed by 4-oxalocrotonate tautomerase: ywhB (Vspart_03025), Vspart_04244, pptA (Vspart_04309).
* Acetaldehyde => Acetyl-CoA. Acetaldehyde + CoA + NAD+ <=> Acetyl-CoA + NADH + H+ (R00228, EC 1.2.1.10). Catalysed by acetaldehyde dehydrogenase / alcohol dehydrogenase: adhE_1 (Vspart_02236).
* 2-Hydroxy-5-methyl-cis,cis-muconate <=> 2-Oxo-5-methyl-cis-muconate (R05389, EC 5.3.2.6). Catalysed by 4-oxalocrotonate tautomerase: ywhB, Vspart_04244, pptA.
* trans-3-Hydroxycinnamate => trans-2,3-Dihydroxycinnamate. trans-3-Hydroxycinnamate + Oxygen + NADH + H+ <=> trans-2,3-Dihydroxycinnamate + H2O + NAD+ (R06787, EC 1.14.13.127). Catalysed by 3-(3-hydroxy-phenyl)propionate hydroxylase: mhpA (Vspart_02641).
* 5-Carboxymethyl-2-hydroxymuconate <=> 5-Carboxy-2-oxohept-3-enedioate (R04379, EC 5.3.3.10). Catalysed by 5-carboxymethyl-2-hydroxymuconate isomerase: Vspart_00270.
* 2-Oxo-2,3-dihydrofuran-5-acetate => 3-Oxoadipate. 2-Oxo-2,3-dihydrofuran-5-acetate + H2O <=> 3-Oxoadipate (R02991, EC 3.1.1.24). Catalysed by 3-oxoadipate enol-lactonase: catD_3 (Vspart_03027).
* 2-Carboxy-2,5-dihydro-5-oxofuran-2-acetate => 2-Oxo-2,3-dihydrofuran-5-acetate. 2-Carboxy-2,5-dihydro-5-oxofuran-2-acetate <=> 2-Oxo-2,3-dihydrofuran-5-acetate + CO2 (R03470, EC 4.1.1.44). Catalysed by 4-carboxymuconolactone decarboxylase: Vspart_00788.
* Phenol => 4-Hydroxybenzoate. 4-Hydroxybenzoate <=> Phenol + CO2 (R01238, EC 4.1.1.61). Catalysed by vanillate/4-hydroxybenzoate decarboxylase subunit C: bsdC (Vspart_04500); flavin prenyltransferase: Vspart_00399, pad1 (Vspart_04501); vanillate/4-hydroxybenzoate decarboxylase subunit D: bsdD (Vspart_04499).
* epsilon-Caprolactone => 6-Hydroxyhexanoic acid. epsilon-Caprolactone + H2O <=> 6-Hydroxyhexanoic acid (R03751, EC 3.1.1.17). Catalysed by gluconolactonase: gnl (Vspart_00579).
* 3-(3-Hydroxyphenyl)propanoic acid => 3-(2,3-Dihydroxyphenyl)propanoate. 3-(3-Hydroxyphenyl)propanoic acid + Oxygen + NADH + H+ <=> 3-(2,3-Dihydroxyphenyl)propanoate + H2O + NAD+ (R06786, EC 1.14.13.127). Catalysed by 3-(3-hydroxy-phenyl)propionate hydroxylase: mhpA.
* 1-Hydroxymethylnaphthalene => 1-Naphthaldehyde. 1-Hydroxymethylnaphthalene + NAD+ <=> 1-Naphthaldehyde + NADH + H+ (R06917, EC 1.1.1.1). Catalysed by S-(hydroxymethyl)glutathione dehydrogenase / alcohol dehydrogenase: frmA (Vspart_00901); acetaldehyde dehydrogenase / alcohol dehydrogenase: adhE_1.
* (2-Naphthyl)methanol => 2-Naphthaldehyde. (2-Naphthyl)methanol + NAD+ <=> 2-Naphthaldehyde + NADH + H+ (R06927, EC 1.1.1.1). Catalysed by S-(hydroxymethyl)glutathione dehydrogenase / alcohol dehydrogenase: frmA; acetaldehyde dehydrogenase / alcohol dehydrogenase: adhE_1.
